# Cardiolipin Biosynthesis CL(18:0/18:0/18:2(9Z,12Z)/18:0) (SMP0069500, PW070513)

Organism: Mus musculus
Category: Metabolic

## Summary
Cardiolipin (CL) is an important component of the inner mitochondrial membrane where it constitutes about 20% of the total lipid composition. It is essential for the optimal function of numerous enzymes that are involved in mitochondrial energy metabolism (Wikipedia). Cardiolipin biosynthesis occurs mainly in the mitochondria, but there also exists an alternative synthesis route for CDP-diacylglycerol that takes place in the endoplasmic reticulum. This second route may supplement this pathway. All membrane-localized enzymes are coloured dark green in the image. First, dihydroxyacetone phosphate (or glycerone phosphate) from glycolysis is used by the cytosolic enzyme glycerol-3-phosphate dehydrogenase [NAD(+)] to synthesize sn-glycerol 3-phosphate. Second, the mitochondrial outer membrane enzyme glycerol-3-phosphate acyltransferase esterifies an acyl-group to the sn-1 position of sn-glycerol 3-phosphate to form 1-acyl-sn-glycerol 3-phosphate (lysophosphatidic acid or LPA). Third, the enzyme 1-acyl-sn-glycerol-3-phosphate acyltransferase converts LPA into phosphatidic acid (PA or 1,2-diacyl-sn-glycerol 3-phosphate) by esterifying an acyl-group to the sn-2 position of the glycerol backbone. PA is then transferred to the inner mitochondrial membrane to continue cardiolipin synthesis. Fourth, magnesium-dependent phosphatidate cytidylyltransferase catalyzes the conversion of PA into CDP-diacylglycerol. Fifth, CDP-diacylglycerol--glycerol-3-phosphate 3-phosphatidyltransferase synthesizes phosphatidylglycerophosphate (PGP). Sixth, phosphatidylglycerophosphatase and protein-tyrosine phosphatase dephosphorylates PGP to form phosphatidylglycerol (PG). Last, cardiolipin synthase catalyzes the synthesis of cardiolipin by transferring a phosphatidyl group from a second CDP-diacylglycerol to PG. It requires a divalent metal cation cofactor.

## Steps
1. NADH + Dihydroxyacetone phosphate + Hydrogen Ion => NAD + Glycerol 3-phosphate; catalyst: Glycerol-3-phosphate dehydrogenase [NAD(+)], cytoplasmic (Gpd1)
2. Stearoyl-CoA + Glycerol 3-phosphate => Coenzyme A + LPA(18:0/0:0); catalyst: Glycerol-3-phosphate acyltransferase 1, mitochondrial (Gpam)
3. Stearoyl-CoA + LPA(18:0/0:0) => Coenzyme A + PA(18:0/18:0); catalyst: 1-acyl-sn-glycerol-3-phosphate acyltransferase epsilon (Agpat5)
4. Transport: PA(18:0/18:0) [Mitochondrial Outer Membrane] => PA(18:0/18:0) [Mitochondrial Inner Membrane]
5. Cytidine triphosphate + PA(18:0/18:0) => Pyrophosphate + CDP-DG(18:0/18:0); catalyst: Phosphatidate cytidylyltransferase 2 (Cds2); EC 2.7.7.41
6. CDP-DG(18:0/18:0) + Glycerol 3-phosphate => Cytidine monophosphate + PGP(18:0/18:0); catalyst: CDP-diacylglycerol--glycerol-3-phosphate 3-phosphatidyltransferase, mitochondrial (Pgs1); EC 2.7.8.5
7. Water + PGP(18:0/18:0) => PG(18:0/18:0) + Phosphate; catalyst: Phosphatidylglycerophosphatase and protein-tyrosine phosphatase 1 (Ptpmt1)
8. PG(18:0/18:0) + CDP-DG(18:2(9Z,12Z)/18:0) => Cytidine monophosphate + CL(18:0/18:0/18:2(9Z,12Z)/18:0); catalyst: Cardiolipin synthase (CMP-forming) (Crls1)

## Linked pathways
Glycolysis via Dihydroxyacetone phosphate

## Proteins
Glycerol-3-phosphate acyltransferase 1, mitochondrial (Gpam, Q61586); Phosphatidylglycerophosphatase and protein-tyrosine phosphatase 1 (Ptpmt1, Q66GT5); CDP-diacylglycerol--glycerol-3-phosphate 3-phosphatidyltransferase, mitochondrial (Pgs1, Q8BHF7); Phosphatidate cytidylyltransferase 2 (Cds2, Q99L43); 1-acyl-sn-glycerol-3-phosphate acyltransferase epsilon (Agpat5, Q9D1E8); Cardiolipin synthase (CMP-forming) (Crls1, Q80ZM8); Glycerol-3-phosphate dehydrogenase [NAD(+)], cytoplasmic (Gpd1, P13707)

## Metabolites
CDP-DG(18:0/18:0); CDP-DG(18:2(9Z,12Z)/18:0); CL(18:0/18:0/18:2(9Z,12Z)/18:0); Coenzyme A; Cytidine monophosphate; Cytidine triphosphate; Dihydroxyacetone phosphate; Glycerol 3-phosphate; Hydrogen Ion; LPA(18:0/0:0); NAD; NADH; PA(18:0/18:0); PG(18:0/18:0); PGP(18:0/18:0); Phosphate; Pyrophosphate; Stearoyl-CoA; Water